One subsystem of AGORA2 Cutibacterium acnes HL087PA3, a genome-scale metabolic model of Cutibacterium acnes HL087PA3, version 2.01: 14 reactions and 16 genes.

reaction | equation | compartment | EC | gene rule | PMID
Lysine biosynthesis AAA pathway 2/AcetylCoA to Lysine | N2-Acetyl-L-aminoadipyl-delta-phosphate + NADPH → N2-Acetyl-L-aminoadipate semialdehyde + NADP+ + phosphate | cytosol | - | HMPREF9581_RS07995 or WP_002517116.1 | -
N2-(D-1-carboxylethyl)-L-lysine:NADP+ oxidoreductase (L-lysine-forming) | H2O + Lysopine + NADP+ ⇌ H+ + L-lysine + NADPH + Pyruvate | cytosol | - | HMPREF9581_RS07990 or WP_002517422.1 | -
4-hydroxy-tetrahydrodipicolinate synthase | L-Aspartate 4-semialdehyde + Pyruvate ⇌ 4-hydroxy-tetrahydrodipicolinate + H2O + H+ | cytosol | - | 765083.3.2361.peg | -
4-hydroxy-tetrahydrodipicolinate reductase | 4-hydroxy-tetrahydrodipicolinate + H+ + NADH ⇌ H2O + NAD+ + 2,3,4,5-Tetrahydrodipicolinate | cytosol | - | 765083.3.1106.peg | -
L,L-diaminopimelate aminotransferase | LL-2,6-Diaminoheptanedioate + 2-Oxoglutarate ⇌ L-glutamate + H2O + H+ + 2,3,4,5-Tetrahydrodipicolinate | cytosol | 2.6.1.83 | 765083.3.539.peg | -
succinyldiaminopimelate transaminase | 2-Oxoglutarate + N-Succinyl-LL-2,6-diaminoheptanedioate ⇌ L-glutamate + N-Succinyl-2-L-amino-6-oxoheptanedioate | cytosol | 2.6.1.17 | 765083.3.2375_10.peg | -
2,3,4,5-Tetrahydrodipicolinate:NAD+ oxidoreductase | NAD+ + 2,3,4,5-Tetrahydrodipicolinate ⇌ 2,3-Dihydrodipicolinate + H+ + NADH | cytosol | - | WP_002518511.1 | -
dihydrodipicolinate reductase (NADPH) | 2,3-Dihydrodipicolinate + H+ + NADPH → NADP+ + 2,3,4,5-Tetrahydrodipicolinate | cytosol | 1.3.1.26 | WP_002518511.1 | -
tetrahydrodipicolinate succinylase | H2O + Succinyl-CoA + 2,3,4,5-Tetrahydrodipicolinate → CoA + N-Succinyl-2-L-amino-6-oxoheptanedioate | cytosol | 2.3.1.117 | 765083.3.2373.peg | -
N-acetyl-L,L-diaminopimelate deacetylase | H2O + N6-Acetyl-LL-2,6-diaminoheptanedioate ⇌ LL-2,6-Diaminoheptanedioate + Acetate | cytosol | 3.5.1.47 | 765083.3.1979_17.peg | -
diaminopimelate epimerase | LL-2,6-Diaminoheptanedioate ⇌ meso-2,6-Diaminoheptanedioate | cytosol | 5.1.1.7 | HMPREF9581_RS02170 or WP_002524993.1 | -
diaminopimelate decarboxylase | meso-2,6-Diaminoheptanedioate + H+ → CO2 + L-lysine | cytosol | 4.1.1.20 | 765083.3.2417_21.peg | -
succinyl-diaminopimelate desuccinylase | H2O + N-Succinyl-LL-2,6-diaminoheptanedioate → LL-2,6-Diaminoheptanedioate + Succinate | cytosol | 3.5.1.18 | 765083.3.2367.peg | -
rxn01421 | 2-oxoadipate(2-) + NAD+ + Ammonium ⇌ 2-aminomuconate(2-) + H2O + H+ + NADH | cytosol | - | WP_002525094.1 | -

Genes: 765083.3.539.peg, 765083.3.1106.peg, 765083.3.2361.peg, HMPREF9581_RS07995, WP_002517116.1, HMPREF9581_RS07990, WP_002517422.1, 765083.3.1979_17.peg, 765083.3.2417_21.peg, HMPREF9581_RS02170, WP_002524993.1, WP_002518511.1, 765083.3.2367.peg, 765083.3.2375_10.peg, 765083.3.2373.peg, WP_002525094.1

Subsystem: Lysine metabolism